Generic genome-scale metabolic model of Homo sapiens (QuantitativeBiology/ai-hackathon-humangem): Pool reactions (part 2 of 2)
Organism: Homo sapiens
48 reactions and 11 genes.

- 0.0005 1-acylglycerol-3P-10,13,16,19-doco + 0.0005 1-acylglycerol-3P-10,13,16-docosa + 0.0005 1-acylglycerol-3P-10-heptade + 0.0005 1-acylglycerol-3P-11,14,17-eico + 0.0005 1-acylglycerol-3P-11,14-eicosa + 0.0005 1-acylglycerol-3P-11-docose + 0.0005 1-acylglycerol-3P-11-eico + 0.0005 1-acylglycerol-3P-12,15,18,21-tetra + 0.0005 1-acylglycerol-3P-13,16,19-doco + 0.0005 1-acylglycerol-3P-13,16-docosa + 0.0005 1-acylglycerol-3P-13-docose + 0.0005 1-acylglycerol-3P-13-eicose + 0.0005 1-acylglycerol-3P-13-octade + 0.0005 1-acylglycerol-3P-15-tetra + 0.0931 1-acylglycerol-3P-4,7,10,13,16,19-doco + 0.0055 1-acylglycerol-3P-4,7,10,13,16-docosa + 0.0286 1-acylglycerol-3P-5,8,11,14,17-eico + 0.0005 1-acylglycerol-3P-5,8,11-eico + 0.0005 1-acylglycerol-3P-5-tetrade + 0.0005 1-acylglycerol-3P-6,9,12,15,18,21-tetra + 0.0005 1-acylglycerol-3P-6,9,12,15,18-tetraco + 0.0025 1-acylglycerol-3P-6,9,12,15-octa + 0.0005 1-acylglycerol-3P-6,9-octa + 0.0329 1-acylglycerol-3P-7,10,13,16,19-docosa + 0.0043 1-acylglycerol-3P-7,10,13,16-docosa + 0.0058 1-acylglycerol-3P-7-hexade + 0.0005 1-acylglycerol-3P-7-octade + 0.0005 1-acylglycerol-3P-7-tetrade + 0.0174 1-acylglycerol-3P-8,11,14,17-eico + 0.0005 1-acylglycerol-3P-8,11-eico + 0.0005 1-acylglycerol-3P-9,12,15,18,21-tetra + 0.0005 1-acylglycerol-3P-9,12,15,18-tetraco + 0.0005 1-acylglycerol-3P-9-eicose + 0.0005 1-acylglycerol-3P-9-heptade + 0.0005 1-acylglycerol-3P-9-octade + 0.0005 1-acylglycerol-3P-9-tetrade + 0.2005 1-acylglycerol-3P-arach + 0.0131 1-acylglycerol-3P-cis-vac + 0.0089 1-acylglycerol-3P-dihomo-gamma + 0.0005 1-acylglycerol-3P-docosa + 0.0005 1-acylglycerol-3P-eico + 0.0011 1-acylglycerol-3P-gamma-lin + 0.0005 1-acylglycerol-3P-heneico + 0.0005 1-acylglycerol-3P-heptade + 0.0005 1-acylglycerol-3P-hexacosa + 0.0005 1-acylglycerol-3P-hexecose + 0.0005 1-acylglycerol-3P-laur + 0.0177 1-acylglycerol-3P-lin + 0.0035 1-acylglycerol-3P-linolen + 0.0055 1-acylglycerol-3P-myrist + 0.0005 1-acylglycerol-3P-nanode + 0.0323 1-acylglycerol-3P-ol + 0.0337 1-acylglycerol-3P-palm + 0.0005 1-acylglycerol-3P-palmn + 0.0005 1-acylglycerol-3P-pentade + 0.4731 1-acylglycerol-3P-stea + 0.0005 1-acylglycerol-3P-tetraco + 0.0005 1-acylglycerol-3P-trico + 0.0005 1-acylglycerol-3P-tridec → 1-acylglycerol-3P-LD-PS pool (liver tissue) in the cytosol. 1-acylglycerol-3P-LD-PS pool (liver tissue) formation, no gene assigned. PMID 16137926.
- 0.0005 1-acylglycerol-3P-10,13,16,19-doco + 0.0005 1-acylglycerol-3P-10,13,16-docosa + 0.0005 1-acylglycerol-3P-10-heptade + 0.0005 1-acylglycerol-3P-11,14,17-eico + 0.0005 1-acylglycerol-3P-11,14-eicosa + 0.0005 1-acylglycerol-3P-11-docose + 0.0005 1-acylglycerol-3P-11-eico + 0.0005 1-acylglycerol-3P-12,15,18,21-tetra + 0.0005 1-acylglycerol-3P-13,16,19-doco + 0.0005 1-acylglycerol-3P-13,16-docosa + 0.0005 1-acylglycerol-3P-13-docose + 0.0005 1-acylglycerol-3P-13-eicose + 0.0005 1-acylglycerol-3P-13-octade + 0.0005 1-acylglycerol-3P-15-tetra + 0.0269 1-acylglycerol-3P-4,7,10,13,16,19-doco + 0.0124 1-acylglycerol-3P-4,7,10,13,16-docosa + 0.0043 1-acylglycerol-3P-5,8,11,14,17-eico + 0.0005 1-acylglycerol-3P-5,8,11-eico + 0.0005 1-acylglycerol-3P-5-tetrade + 0.0005 1-acylglycerol-3P-6,9,12,15,18,21-tetra + 0.0005 1-acylglycerol-3P-6,9,12,15,18-tetraco + 0.0027 1-acylglycerol-3P-6,9,12,15-octa + 0.0005 1-acylglycerol-3P-6,9-octa + 0.0101 1-acylglycerol-3P-7,10,13,16,19-docosa + 0.0031 1-acylglycerol-3P-7,10,13,16-docosa + 0.0053 1-acylglycerol-3P-7-hexade + 0.0005 1-acylglycerol-3P-7-octade + 0.0005 1-acylglycerol-3P-7-tetrade + 0.0179 1-acylglycerol-3P-8,11,14,17-eico + 0.0005 1-acylglycerol-3P-8,11-eico + 0.0005 1-acylglycerol-3P-9,12,15,18,21-tetra + 0.0005 1-acylglycerol-3P-9,12,15,18-tetraco + 0.0005 1-acylglycerol-3P-9-eicose + 0.0005 1-acylglycerol-3P-9-heptade + 0.0005 1-acylglycerol-3P-9-octade + 0.0005 1-acylglycerol-3P-9-tetrade + 0.2118 1-acylglycerol-3P-arach + 0.0266 1-acylglycerol-3P-cis-vac + 0.0228 1-acylglycerol-3P-dihomo-gamma + 0.0005 1-acylglycerol-3P-docosa + 0.0005 1-acylglycerol-3P-eico + 0.0012 1-acylglycerol-3P-gamma-lin + 0.0005 1-acylglycerol-3P-heneico + 0.0005 1-acylglycerol-3P-heptade + 0.0005 1-acylglycerol-3P-hexacosa + 0.0005 1-acylglycerol-3P-hexecose + 0.0005 1-acylglycerol-3P-laur + 0.0678 1-acylglycerol-3P-lin + 0.0019 1-acylglycerol-3P-linolen + 0.0056 1-acylglycerol-3P-myrist + 0.0005 1-acylglycerol-3P-nanode + 0.136 1-acylglycerol-3P-ol + 0.0678 1-acylglycerol-3P-palm + 0.0005 1-acylglycerol-3P-palmn + 0.0005 1-acylglycerol-3P-pentade + 0.3553 1-acylglycerol-3P-stea + 0.0005 1-acylglycerol-3P-tetraco + 0.0005 1-acylglycerol-3P-trico + 0.0005 1-acylglycerol-3P-tridec → 1-acylglycerol-3P-LD-PI pool (liver tissue) in the cytosol. 1-acylglycerol-3P-LD-PI pool (liver tissue) formation, no gene assigned. PMID 16137927.
- 0.002 1-acylglycerol-3P-10,13,16,19-doco + 0.002 1-acylglycerol-3P-10,13,16-docosa + 0.002 1-acylglycerol-3P-10-heptade + 0.002 1-acylglycerol-3P-11,14,17-eico + 0.002 1-acylglycerol-3P-11,14-eicosa + 0.002 1-acylglycerol-3P-11-docose + 0.002 1-acylglycerol-3P-11-eico + 0.002 1-acylglycerol-3P-12,15,18,21-tetra + 0.002 1-acylglycerol-3P-13,16,19-doco + 0.002 1-acylglycerol-3P-13,16-docosa + 0.002 1-acylglycerol-3P-13-docose + 0.002 1-acylglycerol-3P-13-eicose + 0.002 1-acylglycerol-3P-13-octade + 0.002 1-acylglycerol-3P-15-tetra + 0.003 1-acylglycerol-3P-4,7,10,13,16,19-doco + 0.002 1-acylglycerol-3P-4,7,10,13,16-docosa + 0.0068 1-acylglycerol-3P-5,8,11,14,17-eico + 0.002 1-acylglycerol-3P-5,8,11-eico + 0.002 1-acylglycerol-3P-5-tetrade + 0.002 1-acylglycerol-3P-6,9,12,15,18,21-tetra + 0.002 1-acylglycerol-3P-6,9,12,15,18-tetraco + 0.002 1-acylglycerol-3P-6,9,12,15-octa + 0.002 1-acylglycerol-3P-6,9-octa + 0.002 1-acylglycerol-3P-7,10,13,16,19-docosa + 0.002 1-acylglycerol-3P-7,10,13,16-docosa + 0.0358 1-acylglycerol-3P-7-hexade + 0.002 1-acylglycerol-3P-7-octade + 0.002 1-acylglycerol-3P-7-tetrade + 0.002 1-acylglycerol-3P-8,11,14,17-eico + 0.002 1-acylglycerol-3P-8,11-eico + 0.002 1-acylglycerol-3P-9,12,15,18,21-tetra + 0.002 1-acylglycerol-3P-9,12,15,18-tetraco + 0.002 1-acylglycerol-3P-9-eicose + 0.002 1-acylglycerol-3P-9-heptade + 0.002 1-acylglycerol-3P-9-octade + 0.002 1-acylglycerol-3P-9-tetrade + 0.0136 1-acylglycerol-3P-arach + 0.0453 1-acylglycerol-3P-cis-vac + 0.002 1-acylglycerol-3P-dihomo-gamma + 0.002 1-acylglycerol-3P-docosa + 0.002 1-acylglycerol-3P-eico + 0.002 1-acylglycerol-3P-gamma-lin + 0.002 1-acylglycerol-3P-heneico + 0.002 1-acylglycerol-3P-heptade + 0.002 1-acylglycerol-3P-hexacosa + 0.002 1-acylglycerol-3P-hexecose + 0.002 1-acylglycerol-3P-laur + 0.025 1-acylglycerol-3P-lin + 0.0075 1-acylglycerol-3P-linolen + 0.011 1-acylglycerol-3P-myrist + 0.002 1-acylglycerol-3P-nanode + 0.061 1-acylglycerol-3P-ol + 0.557 1-acylglycerol-3P-palm + 0.002 1-acylglycerol-3P-palmn + 0.002 1-acylglycerol-3P-pentade + 0.138 1-acylglycerol-3P-stea + 0.002 1-acylglycerol-3P-tetraco + 0.002 1-acylglycerol-3P-trico + 0.002 1-acylglycerol-3P-tridec → 1-acylglycerol-3P-LD-SM pool (liver tissue) in the cytosol. 1-acylglycerol-3P-LD-SM pool (liver tissue) formation, no gene assigned. PMID 16137928.
- 0.0001 1-acylglycerol-3P-10,13,16,19-doco + 0.0001 1-acylglycerol-3P-10,13,16-docosa + 0.0001 1-acylglycerol-3P-10-heptade + 0.0001 1-acylglycerol-3P-11,14,17-eico + 0.0001 1-acylglycerol-3P-11,14-eicosa + 0.0001 1-acylglycerol-3P-11-docose + 0.0001 1-acylglycerol-3P-11-eico + 0.0001 1-acylglycerol-3P-12,15,18,21-tetra + 0.0001 1-acylglycerol-3P-13,16,19-doco + 0.0001 1-acylglycerol-3P-13,16-docosa + 0.0001 1-acylglycerol-3P-13-docose + 0.0001 1-acylglycerol-3P-13-eicose + 0.0001 1-acylglycerol-3P-13-octade + 0.0001 1-acylglycerol-3P-15-tetra + 0.0081 1-acylglycerol-3P-4,7,10,13,16,19-doco + 0.0016 1-acylglycerol-3P-4,7,10,13,16-docosa + 0.0003 1-acylglycerol-3P-5,8,11,14,17-eico + 0.0001 1-acylglycerol-3P-5,8,11-eico + 0.0001 1-acylglycerol-3P-5-tetrade + 0.0001 1-acylglycerol-3P-6,9,12,15,18,21-tetra + 0.0001 1-acylglycerol-3P-6,9,12,15,18-tetraco + 0.0025 1-acylglycerol-3P-6,9,12,15-octa + 0.0001 1-acylglycerol-3P-6,9-octa + 0.0018 1-acylglycerol-3P-7,10,13,16,19-docosa + 0.0032 1-acylglycerol-3P-7,10,13,16-docosa + 0.0229 1-acylglycerol-3P-7-hexade + 0.0001 1-acylglycerol-3P-7-octade + 0.0001 1-acylglycerol-3P-7-tetrade + 0.0001 1-acylglycerol-3P-8,11,14,17-eico + 0.0001 1-acylglycerol-3P-8,11-eico + 0.0001 1-acylglycerol-3P-9,12,15,18,21-tetra + 0.0001 1-acylglycerol-3P-9,12,15,18-tetraco + 0.0001 1-acylglycerol-3P-9-eicose + 0.0001 1-acylglycerol-3P-9-heptade + 0.0001 1-acylglycerol-3P-9-octade + 0.0001 1-acylglycerol-3P-9-tetrade + 0.0521 1-acylglycerol-3P-arach + 0.0217 1-acylglycerol-3P-cis-vac + 0.0023 1-acylglycerol-3P-dihomo-gamma + 0.0001 1-acylglycerol-3P-docosa + 0.0001 1-acylglycerol-3P-eico + 0.003 1-acylglycerol-3P-gamma-lin + 0.0001 1-acylglycerol-3P-heneico + 0.0001 1-acylglycerol-3P-heptade + 0.0001 1-acylglycerol-3P-hexacosa + 0.0001 1-acylglycerol-3P-hexecose + 0.0001 1-acylglycerol-3P-laur + 0.281 1-acylglycerol-3P-lin + 0.0119 1-acylglycerol-3P-linolen + 0.0024 1-acylglycerol-3P-myrist + 0.0001 1-acylglycerol-3P-nanode + 0.4226 1-acylglycerol-3P-ol + 0.12 1-acylglycerol-3P-palm + 0.0001 1-acylglycerol-3P-palmn + 0.0001 1-acylglycerol-3P-pentade + 0.0384 1-acylglycerol-3P-stea + 0.0001 1-acylglycerol-3P-tetraco + 0.0001 1-acylglycerol-3P-trico + 0.0001 1-acylglycerol-3P-tridec → 1-acylglycerol-3P-bile-PC pool in the cytosol. 1-acylglycerol-3P-bile-PC pool formation, no gene assigned. PMID 3111757.
- acyl-CoA pool ⇌ 0.0004 (10Z)-heptadecenoyl-CoA + 0.0004 (11Z)-docosenoyl-CoA + 0.0004 (11Z)-eicosenoyl-CoA + 0.0004 (11Z,14Z)-eicosadienoyl-CoA + 0.0004 (11Z,14Z,17Z)-eicosatrienoyl-CoA + 0.0004 (13Z)-docosenoyl-CoA + 0.0004 (13Z)-eicosenoyl-CoA + 0.0004 (13Z)-octadecenoyl-CoA + 0.0004 (13Z,16Z)-docosadienoyl-CoA + 0.0004 (15Z)-tetracosenoyl-CoA + 0.0038 (4Z,7Z,10Z,13Z,16Z)-docosapentaenoyl-CoA + 0.0278 (4Z,7Z,10Z,13Z,16Z,19Z)-docosahexaenoyl-CoA + 0.0004 (5Z,8Z,11Z)-eicosatrienoyl-CoA + 0.0116 (5Z,8Z,11Z,14Z,17Z)-eicosapentaenoyl-CoA + 0.0004 (6Z,9Z)-octadecadienoyl-CoA + 0.0025 (6Z,9Z,12Z,15Z)-octadecatetraenoyl-CoA + 0.0004 (6Z,9Z,12Z,15Z,18Z)-tetracosapentaenoyl-CoA + 0.0004 (6Z,9Z,12Z,15Z,18Z,21Z)-tetracosahexaenoyl-CoA + 0.0004 (7Z)-octadecenoyl-CoA + 0.0004 (7Z)-tetradecenoyl-CoA + 0.0014 (7Z,10Z,13Z,16Z)-docosatetraenoyl-CoA + 0.0059 (7Z,10Z,13Z,16Z,19Z)-docosapentaenoyl-CoA + 0.0004 (8Z,11Z)-eicosadienoyl-CoA + 0.0115 (8Z,11Z,14Z,17Z)-eicosatetraenoyl-CoA + 0.0004 (9E)-octadecenoyl-CoA + 0.0004 (9E)-tetradecenoyl-CoA + 0.0004 (9Z,12Z,15Z,18Z)-tetracosatetraenoyl-CoA + 0.0004 (9Z,12Z,15Z,18Z,21Z)-tetracosapentaenoyl-CoA + 0.0004 10,13,16,19-docosatetraenoyl-CoA + 0.0004 10,13,16-docosatrienoyl-CoA + 0.0004 12,15,18,21-tetracosatetraenoyl-CoA + 0.0004 13,16,19-docosatrienoyl-CoA + 0.0004 5-tetradecenoyl-CoA + 0.0004 7-hexadecenoyl-CoA + 0.0004 9-eicosenoyl-CoA + 0.0004 9-heptadecenoyl-CoA + 0.1083 arachidonoyl-CoA + 0.025 cis-vaccenoyl-CoA + 0.0215 dihomo-gamma-linolenoyl-CoA + 0.0004 docosanoyl-CoA + 0.0004 eicosanoyl-CoA + 0.0029 gamma-linolenoyl-CoA + 0.0004 heneicosanoyl-CoA + 0.0004 heptadecanoyl-CoA + 0.0004 hexacosanoyl-CoA + 0.0004 hexacosenoyl-CoA + 0.0004 lauroyl-CoA + 0.0084 linolenoyl-CoA + 0.1915 linoleoyl-CoA + 0.0133 myristoyl-CoA + 0.0004 nonadecanoyl-CoA + 0.1545 oleoyl-CoA + 0.0219 palmitoleoyl-CoA + 0.222 palmitoyl-CoA + 0.0004 pentadecanoyl-CoA + 0.1498 stearoyl-CoA + 0.0004 tetracosanoyl-CoA + 0.0004 tricosanoyl-CoA + 0.0004 tridecanoyl-CoA in the cytosol. acyl-CoA pool formation and breakdown, no gene assigned.
- 0.0001 (10Z)-heptadecenoyl-CoA + 0.0001 (11Z)-docosenoyl-CoA + 0.0001 (11Z)-eicosenoyl-CoA + 0.0001 (11Z,14Z)-eicosadienoyl-CoA + 0.0001 (11Z,14Z,17Z)-eicosatrienoyl-CoA + 0.0001 (13Z)-docosenoyl-CoA + 0.0001 (13Z)-eicosenoyl-CoA + 0.0001 (13Z)-octadecenoyl-CoA + 0.0001 (13Z,16Z)-docosadienoyl-CoA + 0.0001 (15Z)-tetracosenoyl-CoA + 0.0008 (4Z,7Z,10Z,13Z,16Z)-docosapentaenoyl-CoA + 0.0268 (4Z,7Z,10Z,13Z,16Z,19Z)-docosahexaenoyl-CoA + 0.0001 (5Z,8Z,11Z)-eicosatrienoyl-CoA + 0.0068 (5Z,8Z,11Z,14Z,17Z)-eicosapentaenoyl-CoA + 0.0001 (6Z,9Z)-octadecadienoyl-CoA + 0.0024 (6Z,9Z,12Z,15Z)-octadecatetraenoyl-CoA + 0.0001 (6Z,9Z,12Z,15Z,18Z)-tetracosapentaenoyl-CoA + 0.0001 (6Z,9Z,12Z,15Z,18Z,21Z)-tetracosahexaenoyl-CoA + 0.0001 (7Z)-octadecenoyl-CoA + 0.0001 (7Z)-tetradecenoyl-CoA + 0.0008 (7Z,10Z,13Z,16Z)-docosatetraenoyl-CoA + 0.0053 (7Z,10Z,13Z,16Z,19Z)-docosapentaenoyl-CoA + 0.0001 (8Z,11Z)-eicosadienoyl-CoA + 0.0001 (8Z,11Z,14Z,17Z)-eicosatetraenoyl-CoA + 0.0001 (9E)-octadecenoyl-CoA + 0.0001 (9E)-tetradecenoyl-CoA + 0.0001 (9Z,12Z,15Z,18Z)-tetracosatetraenoyl-CoA + 0.0001 (9Z,12Z,15Z,18Z,21Z)-tetracosapentaenoyl-CoA + 0.0001 10,13,16,19-docosatetraenoyl-CoA + 0.0001 10,13,16-docosatrienoyl-CoA + 0.0001 12,15,18,21-tetracosatetraenoyl-CoA + 0.0001 13,16,19-docosatrienoyl-CoA + 0.0001 5-tetradecenoyl-CoA + 0.0288 7-hexadecenoyl-CoA + 0.0001 9-eicosenoyl-CoA + 0.0001 9-heptadecenoyl-CoA + 0.0544 arachidonoyl-CoA + 0.0241 cis-vaccenoyl-CoA + 0.0091 dihomo-gamma-linolenoyl-CoA + 0.0001 docosanoyl-CoA + 0.0001 eicosanoyl-CoA + 0.0048 gamma-linolenoyl-CoA + 0.0001 heneicosanoyl-CoA + 0.0001 heptadecanoyl-CoA + 0.0001 hexacosanoyl-CoA + 0.0001 hexacosenoyl-CoA + 0.0001 lauroyl-CoA + 0.0031 linolenoyl-CoA + 0.16 linoleoyl-CoA + 0.0174 myristoyl-CoA + 0.0001 nonadecanoyl-CoA + 0.2632 oleoyl-CoA + 0.0001 palmitoleoyl-CoA + 0.27 palmitoyl-CoA + 0.0001 pentadecanoyl-CoA + 0.118 stearoyl-CoA + 0.0001 tetracosanoyl-CoA + 0.0001 tricosanoyl-CoA + 0.0001 tridecanoyl-CoA → acyl-CoA-CL pool (liver tissue) in the cytosol. acyl-CoA-CL pool (liver tissue) formation, no gene assigned. PMID 1550861.
- 0.0001 (10Z)-heptadecenoyl-CoA + 0.0001 (11Z)-docosenoyl-CoA + 0.0001 (11Z)-eicosenoyl-CoA + 0.0001 (11Z,14Z)-eicosadienoyl-CoA + 0.0001 (11Z,14Z,17Z)-eicosatrienoyl-CoA + 0.0001 (13Z)-docosenoyl-CoA + 0.0001 (13Z)-eicosenoyl-CoA + 0.0001 (13Z)-octadecenoyl-CoA + 0.0001 (13Z,16Z)-docosadienoyl-CoA + 0.0001 (15Z)-tetracosenoyl-CoA + 0.0016 (4Z,7Z,10Z,13Z,16Z)-docosapentaenoyl-CoA + 0.0081 (4Z,7Z,10Z,13Z,16Z,19Z)-docosahexaenoyl-CoA + 0.0001 (5Z,8Z,11Z)-eicosatrienoyl-CoA + 0.0003 (5Z,8Z,11Z,14Z,17Z)-eicosapentaenoyl-CoA + 0.0001 (6Z,9Z)-octadecadienoyl-CoA + 0.0025 (6Z,9Z,12Z,15Z)-octadecatetraenoyl-CoA + 0.0001 (6Z,9Z,12Z,15Z,18Z)-tetracosapentaenoyl-CoA + 0.0001 (6Z,9Z,12Z,15Z,18Z,21Z)-tetracosahexaenoyl-CoA + 0.0001 (7Z)-octadecenoyl-CoA + 0.0001 (7Z)-tetradecenoyl-CoA + 0.0032 (7Z,10Z,13Z,16Z)-docosatetraenoyl-CoA + 0.0018 (7Z,10Z,13Z,16Z,19Z)-docosapentaenoyl-CoA + 0.0001 (8Z,11Z)-eicosadienoyl-CoA + 0.0001 (8Z,11Z,14Z,17Z)-eicosatetraenoyl-CoA + 0.0001 (9E)-octadecenoyl-CoA + 0.0001 (9E)-tetradecenoyl-CoA + 0.0001 (9Z,12Z,15Z,18Z)-tetracosatetraenoyl-CoA + 0.0001 (9Z,12Z,15Z,18Z,21Z)-tetracosapentaenoyl-CoA + 0.0001 10,13,16,19-docosatetraenoyl-CoA + 0.0001 10,13,16-docosatrienoyl-CoA + 0.0001 12,15,18,21-tetracosatetraenoyl-CoA + 0.0001 13,16,19-docosatrienoyl-CoA + 0.0001 5-tetradecenoyl-CoA + 0.0229 7-hexadecenoyl-CoA + 0.0001 9-eicosenoyl-CoA + 0.0001 9-heptadecenoyl-CoA + 0.0521 arachidonoyl-CoA + 0.0217 cis-vaccenoyl-CoA + 0.0023 dihomo-gamma-linolenoyl-CoA + 0.0001 docosanoyl-CoA + 0.0001 eicosanoyl-CoA + 0.003 gamma-linolenoyl-CoA + 0.0001 heneicosanoyl-CoA + 0.0001 heptadecanoyl-CoA + 0.0001 hexacosanoyl-CoA + 0.0001 hexacosenoyl-CoA + 0.0001 lauroyl-CoA + 0.0119 linolenoyl-CoA + 0.281 linoleoyl-CoA + 0.0024 myristoyl-CoA + 0.0001 nonadecanoyl-CoA + 0.4226 oleoyl-CoA + 0.0001 palmitoleoyl-CoA + 0.12 palmitoyl-CoA + 0.0001 pentadecanoyl-CoA + 0.0384 stearoyl-CoA + 0.0001 tetracosanoyl-CoA + 0.0001 tricosanoyl-CoA + 0.0001 tridecanoyl-CoA → acyl-CoA-LD-TG2 pool (liver tissue) in the cytosol. acyl-CoA-LD-TG2 pool (liver tissue) formation, no gene assigned. PMID 16137923.
- 0.0001 (10Z)-heptadecenoyl-CoA + 0.0001 (11Z)-docosenoyl-CoA + 0.0001 (11Z)-eicosenoyl-CoA + 0.0001 (11Z,14Z)-eicosadienoyl-CoA + 0.0001 (11Z,14Z,17Z)-eicosatrienoyl-CoA + 0.0001 (13Z)-docosenoyl-CoA + 0.0001 (13Z)-eicosenoyl-CoA + 0.0001 (13Z)-octadecenoyl-CoA + 0.0001 (13Z,16Z)-docosadienoyl-CoA + 0.0001 (15Z)-tetracosenoyl-CoA + 0.0011 (4Z,7Z,10Z,13Z,16Z)-docosapentaenoyl-CoA + 0.0221 (4Z,7Z,10Z,13Z,16Z,19Z)-docosahexaenoyl-CoA + 0.0001 (5Z,8Z,11Z)-eicosatrienoyl-CoA + 0.0035 (5Z,8Z,11Z,14Z,17Z)-eicosapentaenoyl-CoA + 0.0001 (6Z,9Z)-octadecadienoyl-CoA + 0.0026 (6Z,9Z,12Z,15Z)-octadecatetraenoyl-CoA + 0.0001 (6Z,9Z,12Z,15Z,18Z)-tetracosapentaenoyl-CoA + 0.0001 (6Z,9Z,12Z,15Z,18Z,21Z)-tetracosahexaenoyl-CoA + 0.0001 (7Z)-octadecenoyl-CoA + 0.0001 (7Z)-tetradecenoyl-CoA + 0.0022 (7Z,10Z,13Z,16Z)-docosatetraenoyl-CoA + 0.0038 (7Z,10Z,13Z,16Z,19Z)-docosapentaenoyl-CoA + 0.0001 (8Z,11Z)-eicosadienoyl-CoA + 0.0001 (8Z,11Z,14Z,17Z)-eicosatetraenoyl-CoA + 0.0001 (9E)-octadecenoyl-CoA + 0.0001 (9E)-tetradecenoyl-CoA + 0.0001 (9Z,12Z,15Z,18Z)-tetracosatetraenoyl-CoA + 0.0001 (9Z,12Z,15Z,18Z,21Z)-tetracosapentaenoyl-CoA + 0.0001 10,13,16,19-docosatetraenoyl-CoA + 0.0001 10,13,16-docosatrienoyl-CoA + 0.0001 12,15,18,21-tetracosatetraenoyl-CoA + 0.0001 13,16,19-docosatrienoyl-CoA + 0.0001 5-tetradecenoyl-CoA + 0.014 7-hexadecenoyl-CoA + 0.0001 9-eicosenoyl-CoA + 0.0001 9-heptadecenoyl-CoA + 0.0264 arachidonoyl-CoA + 0.0194 cis-vaccenoyl-CoA + 0.0141 dihomo-gamma-linolenoyl-CoA + 0.0001 docosanoyl-CoA + 0.0001 eicosanoyl-CoA + 0.0081 gamma-linolenoyl-CoA + 0.0001 heneicosanoyl-CoA + 0.0001 heptadecanoyl-CoA + 0.0001 hexacosanoyl-CoA + 0.0001 hexacosenoyl-CoA + 0.0001 lauroyl-CoA + 0.0023 linolenoyl-CoA + 0.278 linoleoyl-CoA + 0.003 myristoyl-CoA + 0.0001 nonadecanoyl-CoA + 0.4519 oleoyl-CoA + 0.0001 palmitoleoyl-CoA + 0.0849 palmitoyl-CoA + 0.0001 pentadecanoyl-CoA + 0.0584 stearoyl-CoA + 0.0001 tetracosanoyl-CoA + 0.0001 tricosanoyl-CoA + 0.0001 tridecanoyl-CoA → acyl-CoA-LD-TG3 pool (liver tissue) in the cytosol. acyl-CoA-LD-TG3 pool (liver tissue) formation, no gene assigned. PMID 16137924.
- 0.0005 (10Z)-heptadecenoyl-CoA + 0.0005 (11Z)-docosenoyl-CoA + 0.0005 (11Z)-eicosenoyl-CoA + 0.0005 (11Z,14Z)-eicosadienoyl-CoA + 0.0005 (11Z,14Z,17Z)-eicosatrienoyl-CoA + 0.0005 (13Z)-docosenoyl-CoA + 0.0005 (13Z)-eicosenoyl-CoA + 0.0005 (13Z)-octadecenoyl-CoA + 0.0005 (13Z,16Z)-docosadienoyl-CoA + 0.0005 (15Z)-tetracosenoyl-CoA + 0.0039 (4Z,7Z,10Z,13Z,16Z)-docosapentaenoyl-CoA + 0.0252 (4Z,7Z,10Z,13Z,16Z,19Z)-docosahexaenoyl-CoA + 0.0005 (5Z,8Z,11Z)-eicosatrienoyl-CoA + 0.0109 (5Z,8Z,11Z,14Z,17Z)-eicosapentaenoyl-CoA + 0.0005 (6Z,9Z)-octadecadienoyl-CoA + 0.0026 (6Z,9Z,12Z,15Z)-octadecatetraenoyl-CoA + 0.0005 (6Z,9Z,12Z,15Z,18Z)-tetracosapentaenoyl-CoA + 0.0005 (6Z,9Z,12Z,15Z,18Z,21Z)-tetracosahexaenoyl-CoA + 0.0005 (7Z)-octadecenoyl-CoA + 0.0005 (7Z)-tetradecenoyl-CoA + 0.0011 (7Z,10Z,13Z,16Z)-docosatetraenoyl-CoA + 0.0056 (7Z,10Z,13Z,16Z,19Z)-docosapentaenoyl-CoA + 0.0005 (8Z,11Z)-eicosadienoyl-CoA + 0.0178 (8Z,11Z,14Z,17Z)-eicosatetraenoyl-CoA + 0.0005 (9E)-octadecenoyl-CoA + 0.0005 (9E)-tetradecenoyl-CoA + 0.0005 (9Z,12Z,15Z,18Z)-tetracosatetraenoyl-CoA + 0.0005 (9Z,12Z,15Z,18Z,21Z)-tetracosapentaenoyl-CoA + 0.0005 10,13,16,19-docosatetraenoyl-CoA + 0.0005 10,13,16-docosatrienoyl-CoA + 0.0005 12,15,18,21-tetracosatetraenoyl-CoA + 0.0005 13,16,19-docosatrienoyl-CoA + 0.0005 5-tetradecenoyl-CoA + 0.0105 7-hexadecenoyl-CoA + 0.0005 9-eicosenoyl-CoA + 0.0005 9-heptadecenoyl-CoA + 0.0709 arachidonoyl-CoA + 0.0271 cis-vaccenoyl-CoA + 0.0228 dihomo-gamma-linolenoyl-CoA + 0.0005 docosanoyl-CoA + 0.0005 eicosanoyl-CoA + 0.0036 gamma-linolenoyl-CoA + 0.0005 heneicosanoyl-CoA + 0.0005 heptadecanoyl-CoA + 0.0005 hexacosanoyl-CoA + 0.0005 hexacosenoyl-CoA + 0.0005 lauroyl-CoA + 0.0047 linolenoyl-CoA + 0.2479 linoleoyl-CoA + 0.0054 myristoyl-CoA + 0.0005 nonadecanoyl-CoA + 0.1143 oleoyl-CoA + 0.0005 palmitoleoyl-CoA + 0.2781 palmitoyl-CoA + 0.0005 pentadecanoyl-CoA + 0.1271 stearoyl-CoA + 0.0005 tetracosanoyl-CoA + 0.0005 tricosanoyl-CoA + 0.0005 tridecanoyl-CoA → acyl-CoA-LD-PC pool (liver tissue) in the cytosol. acyl-CoA-LD-PC pool (liver tissue) formation, no gene assigned. PMID 16137925.
- 0.0005 (10Z)-heptadecenoyl-CoA + 0.0005 (11Z)-docosenoyl-CoA + 0.0005 (11Z)-eicosenoyl-CoA + 0.0005 (11Z,14Z)-eicosadienoyl-CoA + 0.0005 (11Z,14Z,17Z)-eicosatrienoyl-CoA + 0.0005 (13Z)-docosenoyl-CoA + 0.0005 (13Z)-eicosenoyl-CoA + 0.0005 (13Z)-octadecenoyl-CoA + 0.0005 (13Z,16Z)-docosadienoyl-CoA + 0.0005 (15Z)-tetracosenoyl-CoA + 0.0052 (4Z,7Z,10Z,13Z,16Z)-docosapentaenoyl-CoA + 0.0459 (4Z,7Z,10Z,13Z,16Z,19Z)-docosahexaenoyl-CoA + 0.0005 (5Z,8Z,11Z)-eicosatrienoyl-CoA + 0.0221 (5Z,8Z,11Z,14Z,17Z)-eicosapentaenoyl-CoA + 0.0005 (6Z,9Z)-octadecadienoyl-CoA + 0.0025 (6Z,9Z,12Z,15Z)-octadecatetraenoyl-CoA + 0.0005 (6Z,9Z,12Z,15Z,18Z)-tetracosapentaenoyl-CoA + 0.0005 (6Z,9Z,12Z,15Z,18Z,21Z)-tetracosahexaenoyl-CoA + 0.0005 (7Z)-octadecenoyl-CoA + 0.0005 (7Z)-tetradecenoyl-CoA + 0.0007 (7Z,10Z,13Z,16Z)-docosatetraenoyl-CoA + 0.0067 (7Z,10Z,13Z,16Z,19Z)-docosapentaenoyl-CoA + 0.0005 (8Z,11Z)-eicosadienoyl-CoA + 0.0163 (8Z,11Z,14Z,17Z)-eicosatetraenoyl-CoA + 0.0005 (9E)-octadecenoyl-CoA + 0.0005 (9E)-tetradecenoyl-CoA + 0.0005 (9Z,12Z,15Z,18Z)-tetracosatetraenoyl-CoA + 0.0005 (9Z,12Z,15Z,18Z,21Z)-tetracosapentaenoyl-CoA + 0.0005 10,13,16,19-docosatetraenoyl-CoA + 0.0005 10,13,16-docosatrienoyl-CoA + 0.0005 12,15,18,21-tetracosatetraenoyl-CoA + 0.0005 13,16,19-docosatrienoyl-CoA + 0.0005 5-tetradecenoyl-CoA + 0.0327 7-hexadecenoyl-CoA + 0.0005 9-eicosenoyl-CoA + 0.0005 9-heptadecenoyl-CoA + 0.2125 arachidonoyl-CoA + 0.0285 cis-vaccenoyl-CoA + 0.0411 dihomo-gamma-linolenoyl-CoA + 0.0005 docosanoyl-CoA + 0.0005 eicosanoyl-CoA + 0.0011 gamma-linolenoyl-CoA + 0.0005 heneicosanoyl-CoA + 0.0005 heptadecanoyl-CoA + 0.0005 hexacosanoyl-CoA + 0.0005 hexacosenoyl-CoA + 0.0005 lauroyl-CoA + 0.0166 linolenoyl-CoA + 0.1312 linoleoyl-CoA + 0.0319 myristoyl-CoA + 0.0005 nonadecanoyl-CoA + 0.0619 oleoyl-CoA + 0.0005 palmitoleoyl-CoA + 0.1243 palmitoyl-CoA + 0.0005 pentadecanoyl-CoA + 0.1983 stearoyl-CoA + 0.0005 tetracosanoyl-CoA + 0.0005 tricosanoyl-CoA + 0.0005 tridecanoyl-CoA → acyl-CoA-LD-PE pool (liver tissue) in the cytosol. acyl-CoA-LD-PE pool (liver tissue) formation, no gene assigned. PMID 16137926.
- 0.0005 (10Z)-heptadecenoyl-CoA + 0.0005 (11Z)-docosenoyl-CoA + 0.0005 (11Z)-eicosenoyl-CoA + 0.0005 (11Z,14Z)-eicosadienoyl-CoA + 0.0005 (11Z,14Z,17Z)-eicosatrienoyl-CoA + 0.0005 (13Z)-docosenoyl-CoA + 0.0005 (13Z)-eicosenoyl-CoA + 0.0005 (13Z)-octadecenoyl-CoA + 0.0005 (13Z,16Z)-docosadienoyl-CoA + 0.0005 (15Z)-tetracosenoyl-CoA + 0.0055 (4Z,7Z,10Z,13Z,16Z)-docosapentaenoyl-CoA + 0.0931 (4Z,7Z,10Z,13Z,16Z,19Z)-docosahexaenoyl-CoA + 0.0005 (5Z,8Z,11Z)-eicosatrienoyl-CoA + 0.0286 (5Z,8Z,11Z,14Z,17Z)-eicosapentaenoyl-CoA + 0.0005 (6Z,9Z)-octadecadienoyl-CoA + 0.0025 (6Z,9Z,12Z,15Z)-octadecatetraenoyl-CoA + 0.0005 (6Z,9Z,12Z,15Z,18Z)-tetracosapentaenoyl-CoA + 0.0005 (6Z,9Z,12Z,15Z,18Z,21Z)-tetracosahexaenoyl-CoA + 0.0005 (7Z)-octadecenoyl-CoA + 0.0005 (7Z)-tetradecenoyl-CoA + 0.0043 (7Z,10Z,13Z,16Z)-docosatetraenoyl-CoA + 0.0329 (7Z,10Z,13Z,16Z,19Z)-docosapentaenoyl-CoA + 0.0005 (8Z,11Z)-eicosadienoyl-CoA + 0.0174 (8Z,11Z,14Z,17Z)-eicosatetraenoyl-CoA + 0.0005 (9E)-octadecenoyl-CoA + 0.0005 (9E)-tetradecenoyl-CoA + 0.0005 (9Z,12Z,15Z,18Z)-tetracosatetraenoyl-CoA + 0.0005 (9Z,12Z,15Z,18Z,21Z)-tetracosapentaenoyl-CoA + 0.0005 10,13,16,19-docosatetraenoyl-CoA + 0.0005 10,13,16-docosatrienoyl-CoA + 0.0005 12,15,18,21-tetracosatetraenoyl-CoA + 0.0005 13,16,19-docosatrienoyl-CoA + 0.0005 5-tetradecenoyl-CoA + 0.0058 7-hexadecenoyl-CoA + 0.0005 9-eicosenoyl-CoA + 0.0005 9-heptadecenoyl-CoA + 0.2005 arachidonoyl-CoA + 0.0131 cis-vaccenoyl-CoA + 0.0089 dihomo-gamma-linolenoyl-CoA + 0.0005 docosanoyl-CoA + 0.0005 eicosanoyl-CoA + 0.0011 gamma-linolenoyl-CoA + 0.0005 heneicosanoyl-CoA + 0.0005 heptadecanoyl-CoA + 0.0005 hexacosanoyl-CoA + 0.0005 hexacosenoyl-CoA + 0.0005 lauroyl-CoA + 0.0035 linolenoyl-CoA + 0.0177 linoleoyl-CoA + 0.0055 myristoyl-CoA + 0.0005 nonadecanoyl-CoA + 0.0323 oleoyl-CoA + 0.0005 palmitoleoyl-CoA + 0.0337 palmitoyl-CoA + 0.0005 pentadecanoyl-CoA + 0.4731 stearoyl-CoA + 0.0005 tetracosanoyl-CoA + 0.0005 tricosanoyl-CoA + 0.0005 tridecanoyl-CoA → acyl-CoA-LD-PS pool (liver tissue) in the cytosol. acyl-CoA-LD-PS pool (liver tissue) formation, no gene assigned. PMID 16137927.
- 0.0005 (10Z)-heptadecenoyl-CoA + 0.0005 (11Z)-docosenoyl-CoA + 0.0005 (11Z)-eicosenoyl-CoA + 0.0005 (11Z,14Z)-eicosadienoyl-CoA + 0.0005 (11Z,14Z,17Z)-eicosatrienoyl-CoA + 0.0005 (13Z)-docosenoyl-CoA + 0.0005 (13Z)-eicosenoyl-CoA + 0.0005 (13Z)-octadecenoyl-CoA + 0.0005 (13Z,16Z)-docosadienoyl-CoA + 0.0005 (15Z)-tetracosenoyl-CoA + 0.0124 (4Z,7Z,10Z,13Z,16Z)-docosapentaenoyl-CoA + 0.0269 (4Z,7Z,10Z,13Z,16Z,19Z)-docosahexaenoyl-CoA + 0.0005 (5Z,8Z,11Z)-eicosatrienoyl-CoA + 0.0043 (5Z,8Z,11Z,14Z,17Z)-eicosapentaenoyl-CoA + 0.0005 (6Z,9Z)-octadecadienoyl-CoA + 0.0027 (6Z,9Z,12Z,15Z)-octadecatetraenoyl-CoA + 0.0005 (6Z,9Z,12Z,15Z,18Z)-tetracosapentaenoyl-CoA + 0.0005 (6Z,9Z,12Z,15Z,18Z,21Z)-tetracosahexaenoyl-CoA + 0.0005 (7Z)-octadecenoyl-CoA + 0.0005 (7Z)-tetradecenoyl-CoA + 0.0031 (7Z,10Z,13Z,16Z)-docosatetraenoyl-CoA + 0.0101 (7Z,10Z,13Z,16Z,19Z)-docosapentaenoyl-CoA + 0.0005 (8Z,11Z)-eicosadienoyl-CoA + 0.0179 (8Z,11Z,14Z,17Z)-eicosatetraenoyl-CoA + 0.0005 (9E)-octadecenoyl-CoA + 0.0005 (9E)-tetradecenoyl-CoA + 0.0005 (9Z,12Z,15Z,18Z)-tetracosatetraenoyl-CoA + 0.0005 (9Z,12Z,15Z,18Z,21Z)-tetracosapentaenoyl-CoA + 0.0005 10,13,16,19-docosatetraenoyl-CoA + 0.0005 10,13,16-docosatrienoyl-CoA + 0.0005 12,15,18,21-tetracosatetraenoyl-CoA + 0.0005 13,16,19-docosatrienoyl-CoA + 0.0005 5-tetradecenoyl-CoA + 0.0053 7-hexadecenoyl-CoA + 0.0005 9-eicosenoyl-CoA + 0.0005 9-heptadecenoyl-CoA + 0.2118 arachidonoyl-CoA + 0.0266 cis-vaccenoyl-CoA + 0.0228 dihomo-gamma-linolenoyl-CoA + 0.0005 docosanoyl-CoA + 0.0005 eicosanoyl-CoA + 0.0012 gamma-linolenoyl-CoA + 0.0005 heneicosanoyl-CoA + 0.0005 heptadecanoyl-CoA + 0.0005 hexacosanoyl-CoA + 0.0005 hexacosenoyl-CoA + 0.0005 lauroyl-CoA + 0.0019 linolenoyl-CoA + 0.0678 linoleoyl-CoA + 0.0056 myristoyl-CoA + 0.0005 nonadecanoyl-CoA + 0.136 oleoyl-CoA + 0.0005 palmitoleoyl-CoA + 0.0678 palmitoyl-CoA + 0.0005 pentadecanoyl-CoA + 0.3553 stearoyl-CoA + 0.0005 tetracosanoyl-CoA + 0.0005 tricosanoyl-CoA + 0.0005 tridecanoyl-CoA → acyl-CoA-LD-PI pool (liver tissue) in the cytosol. acyl-CoA-LD-PI pool (liver tissue) formation, no gene assigned. PMID 16137928.
- 0.002 (10Z)-heptadecenoyl-CoA + 0.002 (11Z)-docosenoyl-CoA + 0.002 (11Z)-eicosenoyl-CoA + 0.002 (11Z,14Z)-eicosadienoyl-CoA + 0.002 (11Z,14Z,17Z)-eicosatrienoyl-CoA + 0.002 (13Z)-docosenoyl-CoA + 0.002 (13Z)-eicosenoyl-CoA + 0.002 (13Z)-octadecenoyl-CoA + 0.002 (13Z,16Z)-docosadienoyl-CoA + 0.002 (15Z)-tetracosenoyl-CoA + 0.002 (4Z,7Z,10Z,13Z,16Z)-docosapentaenoyl-CoA + 0.003 (4Z,7Z,10Z,13Z,16Z,19Z)-docosahexaenoyl-CoA + 0.002 (5Z,8Z,11Z)-eicosatrienoyl-CoA + 0.0068 (5Z,8Z,11Z,14Z,17Z)-eicosapentaenoyl-CoA + 0.002 (6Z,9Z)-octadecadienoyl-CoA + 0.002 (6Z,9Z,12Z,15Z)-octadecatetraenoyl-CoA + 0.002 (6Z,9Z,12Z,15Z,18Z)-tetracosapentaenoyl-CoA + 0.002 (6Z,9Z,12Z,15Z,18Z,21Z)-tetracosahexaenoyl-CoA + 0.002 (7Z)-octadecenoyl-CoA + 0.002 (7Z)-tetradecenoyl-CoA + 0.002 (7Z,10Z,13Z,16Z)-docosatetraenoyl-CoA + 0.002 (7Z,10Z,13Z,16Z,19Z)-docosapentaenoyl-CoA + 0.002 (8Z,11Z)-eicosadienoyl-CoA + 0.002 (8Z,11Z,14Z,17Z)-eicosatetraenoyl-CoA + 0.002 (9E)-octadecenoyl-CoA + 0.002 (9E)-tetradecenoyl-CoA + 0.002 (9Z,12Z,15Z,18Z)-tetracosatetraenoyl-CoA + 0.002 (9Z,12Z,15Z,18Z,21Z)-tetracosapentaenoyl-CoA + 0.002 10,13,16,19-docosatetraenoyl-CoA + 0.002 10,13,16-docosatrienoyl-CoA + 0.002 12,15,18,21-tetracosatetraenoyl-CoA + 0.002 13,16,19-docosatrienoyl-CoA + 0.002 5-tetradecenoyl-CoA + 0.0358 7-hexadecenoyl-CoA + 0.002 9-eicosenoyl-CoA + 0.002 9-heptadecenoyl-CoA + 0.0136 arachidonoyl-CoA + 0.0453 cis-vaccenoyl-CoA + 0.002 dihomo-gamma-linolenoyl-CoA + 0.002 docosanoyl-CoA + 0.002 eicosanoyl-CoA + 0.002 gamma-linolenoyl-CoA + 0.002 heneicosanoyl-CoA + 0.002 heptadecanoyl-CoA + 0.002 hexacosanoyl-CoA + 0.002 hexacosenoyl-CoA + 0.002 lauroyl-CoA + 0.0075 linolenoyl-CoA + 0.025 linoleoyl-CoA + 0.011 myristoyl-CoA + 0.002 nonadecanoyl-CoA + 0.061 oleoyl-CoA + 0.002 palmitoleoyl-CoA + 0.557 palmitoyl-CoA + 0.002 pentadecanoyl-CoA + 0.138 stearoyl-CoA + 0.002 tetracosanoyl-CoA + 0.002 tricosanoyl-CoA + 0.002 tridecanoyl-CoA → acyl-CoA-LD-SM pool (liver tissue) in the cytosol. acyl-CoA-LD-SM pool (liver tissue) formation, no gene assigned. PMID 16137929.
- 0.0001 (10Z)-heptadecenoyl-CoA + 0.0001 (11Z)-docosenoyl-CoA + 0.0001 (11Z)-eicosenoyl-CoA + 0.0001 (11Z,14Z)-eicosadienoyl-CoA + 0.0001 (11Z,14Z,17Z)-eicosatrienoyl-CoA + 0.0001 (13Z)-docosenoyl-CoA + 0.0001 (13Z)-eicosenoyl-CoA + 0.0001 (13Z)-octadecenoyl-CoA + 0.0001 (13Z,16Z)-docosadienoyl-CoA + 0.0001 (15Z)-tetracosenoyl-CoA + 0.0016 (4Z,7Z,10Z,13Z,16Z)-docosapentaenoyl-CoA + 0.0081 (4Z,7Z,10Z,13Z,16Z,19Z)-docosahexaenoyl-CoA + 0.0001 (5Z,8Z,11Z)-eicosatrienoyl-CoA + 0.0003 (5Z,8Z,11Z,14Z,17Z)-eicosapentaenoyl-CoA + 0.0001 (6Z,9Z)-octadecadienoyl-CoA + 0.0025 (6Z,9Z,12Z,15Z)-octadecatetraenoyl-CoA + 0.0001 (6Z,9Z,12Z,15Z,18Z)-tetracosapentaenoyl-CoA + 0.0001 (6Z,9Z,12Z,15Z,18Z,21Z)-tetracosahexaenoyl-CoA + 0.0001 (7Z)-octadecenoyl-CoA + 0.0001 (7Z)-tetradecenoyl-CoA + 0.0032 (7Z,10Z,13Z,16Z)-docosatetraenoyl-CoA + 0.0018 (7Z,10Z,13Z,16Z,19Z)-docosapentaenoyl-CoA + 0.0001 (8Z,11Z)-eicosadienoyl-CoA + 0.0001 (8Z,11Z,14Z,17Z)-eicosatetraenoyl-CoA + 0.0001 (9E)-octadecenoyl-CoA + 0.0001 (9E)-tetradecenoyl-CoA + 0.0001 (9Z,12Z,15Z,18Z)-tetracosatetraenoyl-CoA + 0.0001 (9Z,12Z,15Z,18Z,21Z)-tetracosapentaenoyl-CoA + 0.0001 10,13,16,19-docosatetraenoyl-CoA + 0.0001 10,13,16-docosatrienoyl-CoA + 0.0001 12,15,18,21-tetracosatetraenoyl-CoA + 0.0001 13,16,19-docosatrienoyl-CoA + 0.0001 5-tetradecenoyl-CoA + 0.0229 7-hexadecenoyl-CoA + 0.0001 9-eicosenoyl-CoA + 0.0001 9-heptadecenoyl-CoA + 0.0521 arachidonoyl-CoA + 0.0217 cis-vaccenoyl-CoA + 0.0023 dihomo-gamma-linolenoyl-CoA + 0.0001 docosanoyl-CoA + 0.0001 eicosanoyl-CoA + 0.003 gamma-linolenoyl-CoA + 0.0001 heneicosanoyl-CoA + 0.0001 heptadecanoyl-CoA + 0.0001 hexacosanoyl-CoA + 0.0001 hexacosenoyl-CoA + 0.0001 lauroyl-CoA + 0.0119 linolenoyl-CoA + 0.281 linoleoyl-CoA + 0.0024 myristoyl-CoA + 0.0001 nonadecanoyl-CoA + 0.4226 oleoyl-CoA + 0.0001 palmitoleoyl-CoA + 0.12 palmitoyl-CoA + 0.0001 pentadecanoyl-CoA + 0.0384 stearoyl-CoA + 0.0001 tetracosanoyl-CoA + 0.0001 tricosanoyl-CoA + 0.0001 tridecanoyl-CoA → acyl-CoA-bile-PC pool in the cytosol. acyl-CoA-bile-PC pool formation, no gene assigned. PMID 3111757.
- cholesterol-ester pool ⇌ 0.0004 cholesterol-ester-10,13,16,19-docosa + 0.0004 cholesterol-ester-10,13,16-docosa + 0.0004 cholesterol-ester-10-hepta + 0.0004 cholesterol-ester-11,14,17-eico + 0.0004 cholesterol-ester-11,14-eicosa + 0.0004 cholesterol-ester-11-docose + 0.0004 cholesterol-ester-11-eico + 0.0004 cholesterol-ester-12,15,18,21-tetracosa + 0.0004 cholesterol-ester-13,16,19-doco + 0.0004 cholesterol-ester-13,16-docosa + 0.0004 cholesterol-ester-13-docose + 0.0004 cholesterol-ester-13-eicose + 0.0004 cholesterol-ester-13-octade + 0.0004 cholesterol-ester-15-tetra + 0.0278 cholesterol-ester-4,7,10,13,16,19-doco + 0.0038 cholesterol-ester-4,7,10,13,16-docosa + 0.0116 cholesteryl (5Z,8Z,11Z,14Z,17Z)-eicosapentaenoate + 0.0004 cholesterol-ester-5,8,11-eico + 0.0004 cholesterol-ester-5-tetra + 0.0004 cholesterol-ester-6,9,12,15,18,21-tetra + 0.0004 cholesterol-ester-6,9,12,15,18-tetraco + 0.0025 cholesterol-ester-6,9,12,15-octa + 0.0004 cholesterol-ester-6,9-octa + 0.0059 cholesterol-ester-7,10,13,16,19-docosa + 0.0014 cholesterol-ester-7,10,13,16-docosa + 0.0004 cholesterol-ester-7-hexa + 0.0004 cholesterol-ester-7-octade + 0.0004 cholesterol-ester-7-tetrade + 0.0115 cholesterol-ester-8,11,14,17-eico + 0.0004 cholesterol-ester-8,11-eico + 0.0004 cholesterol-ester-9,12,15,18,21-tetra + 0.0004 cholesterol-ester-9,12,15,18-tetraco + 0.0004 cholesterol-ester-9-eicose + 0.0004 cholesterol-ester-9-heptade + 0.0004 cholesterol-ester-9-octa + 0.0004 cholesterol-ester-9-tetrade + 0.1083 cholesterol-ester-arach + 0.025 cholesterol-ester-cis-vac + 0.0215 cholesterol-ester-dihomo-gamma + 0.0004 cholesterol-ester-docosa + 0.0004 cholesterol-ester-eico + 0.0029 cholesterol-ester-gamma-lin + 0.0004 cholesterol-ester-heneico + 0.0004 cholesterol-ester-hepta + 0.0004 cholesterol-ester-hexacosa + 0.0004 cholesterol-ester-hexecose + 0.0004 cholesterol-ester-laur + 0.1915 cholesterol-ester-lin + 0.0084 cholesterol-ester-linolen + 0.0133 cholesterol-ester-myrist + 0.0004 cholesterol-ester-nanode + 0.1545 cholesterol-ester-ol + 0.222 cholesterol-ester-palm + 0.0219 cholesterol-ester-palmn + 0.0004 cholesterol-ester-penta + 0.1498 cholesterol-ester-stea + 0.0004 cholesterol-ester-tetraco + 0.0004 cholesterol-ester-trico + 0.0004 cholesterol-ester-tridec in the endoplasmic reticulum. cholesterol-ester pool formation and breakdown, no gene assigned.